AGORA2 Streptococcus agalactiae FSL S3 654: Vitamin B2 metabolism
Organism: Streptococcus agalactiae FSL S3 654
13 reactions and 16 genes.

reaction | equation | compartment | EC | gene rule | PMID
DB4PS: 3,4-Dihydroxy-2-butanone-4-phosphate synthase | D-ribulose 5-phosphate(2-) => 3,4-dihydroxy-2-butanone 4-phosphate + Formate + H+ | cytosol | 4.1.99.12 | 1154773.3.1352_6.peg | -
RBFSa: riboflavin synthase | 4-(1-D-Ribitylamino)-5-aminouracil + 3,4-dihydroxy-2-butanone 4-phosphate => 6,7-Dimethyl-8-(1-D-ribityl)lumazine + 2 H2O + phosphate | cytosol | 2.5.1.9 | 1154773.3.1353_8.peg | -
RBFSb: riboflavin synthase | 2 6,7-Dimethyl-8-(1-D-ribityl)lumazine => 4-(1-D-Ribitylamino)-5-aminouracil + Riboflavin | cytosol | 2.5.1.9 | 1154773.3.1351_10.peg | -
RBFK: Riboflavin Kinase | ATP + Riboflavin => ADP + FMN + H+ | cytosol | 2.7.1.26 | 1154773.3.620_17_19.peg | -
FMNAT: FMN Adenylyltransferase | ATP + FMN + H+ => FAD + Diphosphate | cytosol | 2.7.7.2 | 1154773.3.620_17_19.peg | -
FMNRx: FMN reductase | FMN + H+ + NADH => Reduced FMN + NAD+ | cytosol | 1.5.1.29 | QOR44_RS05405 [WP_000766628.1] or WP_000673638.1 | -
DHPPDA2: diaminohydroxyphosphoribosylaminopryrimidine deaminase (25drapp) | 2,5-Diamino-6-(ribosylamino)-4-(3H)-pyrimidinone 5-phosphate + H2O + H+ => 5-Amino-6-(5-phosphoribosylamino)uracil + Ammonium | cytosol | 3.5.4.26 | 1154773.3.1350_2_5.peg | -
APRAUR: 5-amino-6-(5-phosphoribosylamino)uracil reductase | 5-Amino-6-(5-phosphoribosylamino)uracil + H+ + NADPH => 5-Amino-6-(5-phosphoribitylamino)uracil + NADP+ | cytosol | 1.1.1.193 | 1154773.3.1350_2_5.peg | -
PMDPHT: pyrimidine phosphatase | 5-Amino-6-(5-phosphoribitylamino)uracil + H2O => 4-(1-D-Ribitylamino)-5-aminouracil + phosphate | cytosol | 3.1.3.- | - | -
GTPCII: GTP cyclohydrolase II | GTP + 3 H2O => 2,5-Diamino-6-hydroxy-4-(5-phosphoribosylamino)-pyrimidine + Formate + 2 H+ + Diphosphate | cytosol | 3.5.4.25 | 1154773.3.1352_6.peg | -
DHPPDA: diaminohydroxyphosphoribosylaminopyrimidine deaminase | 2,5-Diamino-6-hydroxy-4-(5-phosphoribosylamino)-pyrimidine + H2O + H+ => 5-Amino-6-(5-phosphoribosylamino)uracil + Ammonium | cytosol | 3.5.4.26 | SAG0009_RS0106975 and SAG0009_RS0106975 | -
GTPDPK: GTP diphosphokinase | ATP + GTP => AMP + Guanosine 3-diphosphate 5-triphosphate + H+ | cytosol | 2.7.6.5 | SAG0009_RS0100885 or (WP_000891067.1 or SAG0009_RS0112120 or WP_000449641.1 or WP_000061346.1 or SAG0009_RS0102910 or QOR44_RS09180 [WP_000237872.1]) | -
NTD5_a: 5-Nucleotidase (dTMP) | H2O + NMN => phosphate + N-Ribosylnicotinamide | cytosol | 3.1.3.35, 3.1.3.5, 3.1.3.89 | SAG0009_RS0108610 | -

Genes: 1154773.3.1350_2_5.peg, 1154773.3.1352_6.peg, SAG0009_RS0106975, 1154773.3.620_17_19.peg, QOR44_RS05405, WP_000673638.1, SAG0009_RS0100885, WP_000891067.1, SAG0009_RS0112120, WP_000449641.1, WP_000061346.1, SAG0009_RS0102910, QOR44_RS09180, SAG0009_RS0108610, 1154773.3.1353_8.peg, 1154773.3.1351_10.peg